One subsystem of S50_minglc_871_04-11-2021 (andreas-wagner-uzh/community-assembly-2022), a genome-scale metabolic model of an organism or community that the file does not name: 7 reactions.
The model file names no subsystems; reactions are grouped by the subsystem or pathway that their identifiers have in BiGG, VMH, KEGG or MetaCyc, so a group may be only a fragment of its pathway.

1. 2-Deoxy-D-ribose-5-phosphate acetaldehyde-lyase
   deoxyribose-5-phosphate <-> Acetaldehyde + Glyceraldehyde3-phosphate  (cytosol)

2. Sedoheptulose-7-phosphate:D-glyceraldehyde-3-phosphate
   Glyceraldehyde3-phosphate + s7p <-> D-Erythrose4-phosphate + 6-O-phosphonato-beta-D-fructofuranose  (cytosol)

3. D-Fructose 6-phosphate:D-glyceraldehyde-3-phosphate glycolaldehyde transferase
   Glyceraldehyde3-phosphate + 6-O-phosphonato-beta-D-fructofuranose <-> D-Xylulose5-phosphate + D-Erythrose4-phosphate  (cytosol)

4. Sedoheptulose-7-phosphate:D-glyceraldehyde-3-phosphate
   Glyceraldehyde3-phosphate + s7p -> ribose-5-phosphate + D-Xylulose5-phosphate  (cytosol)

5. D-Ribose 1,5-phosphomutase
   ribose-5-phosphate -> Ribose 1-phosphate  (cytosol)

6. D-Glucono-1,5-lactone lactonohydrolase
   H2O + Gluconolactone -> glcn  (cytosol)

7. D-Gluconate:(acceptor) 2-oxidoreductase
   FAD + glcn -> fadh2 + 2dhguln  (cytosol)

Subsystem: Pentose phosphate pathway